Arginine and proline metabolism in Parabacteroides johnsonii CL02T12C29
Subsystem of EMBL GEMs Parabacteroides johnsonii CL02T12C29, a genome-scale metabolic model of Parabacteroides johnsonii CL02T12C29. It holds 25 reactions and 16 genes.
The model file names no subsystems; reactions are grouped by the subsystem or pathway that their identifiers have in BiGG, VMH, KEGG or MetaCyc, so a group may be only a fragment of its pathway.

1. Acetylornithine deacetylase (ACODA), EC 3.5.1.16
   N2-Acetyl-L-ornithine + H2O -> Acetate + Ornithine  (cytosol)
   Genes: WP_008156244.1

2. Ornithine carbamoyltransferase (OCBT), EC 2.1.3.3
   Carbamoyl phosphate + Ornithine <-> L-Citrulline + H+ + Phosphate  (cytosol)
   Genes: WP_008154497.1

3. Argininosuccinate synthase (ARGSS), EC 6.3.4.5
   L-Aspartate + ATP + L-Citrulline -> AMP + N(omega)-(L-Arginino)succinate + H+ + Diphosphate  (cytosol)
   Genes: WP_008152324.1

4. Argininosuccinate lyase (ARGSL), EC 4.3.2.1
   N(omega)-(L-Arginino)succinate <-> L-Arginine + Fumarate  (cytosol)
   Genes: WP_008154361.1

5. Arginine decarboxylase (ARGDC), EC 4.1.1.19
   L-Arginine + H+ -> Agmatine + CO2  (cytosol)
   Genes: WP_008150868.1

6. Ornithine transaminase (ORNTA), EC 2.6.1.13
   2-Oxoglutarate + Ornithine -> L-Glutamate + L-Glutamate 5-semialdehyde  (cytosol)
   Genes: WP_008152328.1

7. L-glutamate 5-semialdehyde dehydratase (spontaneous) (G5SADs)
   L-Glutamate 5-semialdehyde -> 1-Pyrroline-5-carboxylate + H+ + H2O  (cytosol)
   Genes: none (spontaneous)

8. 1-pyrroline-5-carboxylate dehydrogenase (P5CD), EC 1.5.1.12
   1-Pyrroline-5-carboxylate + 2 H2O + NAD+ -> L-Glutamate + H+ + NADH  (cytosol)
   Genes: WP_008152345.1

9. N-acetylglutamate synthase (ACGS), EC 2.3.1.1
   Acetyl-CoA + L-Glutamate -> N-Acetyl-L-glutamate + CoA + H+  (cytosol)

10. Acetylglutamate kinase (ACGK), EC 2.7.2.8
   N-Acetyl-L-glutamate + ATP -> N-Acetyl-L-glutamyl 5-phosphate + ADP  (cytosol)
   Genes: WP_008155183.1

11. N-acetyl-g-glutamyl-phosphate reductase (AGPR), EC 1.2.1.38
   N-Acetyl-L-glutamate 5-semialdehyde + NADP+ + Phosphate <-> N-Acetyl-L-glutamyl 5-phosphate + H+ + NADPH  (cytosol)
   Genes: WP_008152326.1

12. Acetylornithine transaminase (ACOTA), EC 2.6.1.11
   N2-Acetyl-L-ornithine + 2-Oxoglutarate <-> N-Acetyl-L-glutamate 5-semialdehyde + L-Glutamate  (cytosol)
   Genes: WP_008152328.1

13. N-acetylornithine deacetylase (NACODA)
   N-Acetyl-L-glutamate 5-semialdehyde + H2O -> Acetate + L-Glutamate 5-semialdehyde  (cytosol)
   Genes: WP_008156244.1

14. Glutamate 5-kinase (GLU5K), EC 2.7.2.11
   ATP + L-Glutamate -> ADP + L-Glutamate 5-phosphate  (cytosol)
   Genes: WP_008154500.1

15. Glutamate-5-semialdehyde dehydrogenase (G5SD), EC 1.2.1.41
   L-Glutamate 5-phosphate + H+ + NADPH -> L-Glutamate 5-semialdehyde + NADP+ + Phosphate  (cytosol)
   Genes: WP_008154499.1

16. Glutamate 5 semialdehyde dehydrogenase (G5SD2), EC 1.2.1.41
   L-Glutamate 5-phosphate + H+ + NADH -> L-Glutamate 5-semialdehyde + NAD+ + Phosphate  (cytosol)
   Genes: WP_008154499.1

17. Pyrroline-5-carboxylate reductase (P5CR), EC 1.5.1.2
   1-Pyrroline-5-carboxylate + 2 H+ + NADPH -> NADP+ + L-Proline  (cytosol)
   Genes: WP_008154502.1

18. Pyrroline-5-carboxylate reductase(nadh) (P5CRx), EC 1.5.99.8
   1-Pyrroline-5-carboxylate + 2 H+ + NADH -> NAD+ + L-Proline  (cytosol)
   Genes: WP_008154502.1

19. Aminopeptidase (pro-gly) (AMPTASEPG)
   H2O + L-Prolinylglycine -> Glycine + L-Proline  (cytosol)
   Genes: WP_008156522.1

20. Arginine decarboxylase (ARGDCpp), EC 4.1.1.19
   L-Arginine + H+ -> Agmatine + CO2  (periplasm)
   Genes: WP_008150868.1

21. Carbamoyl-phosphate synthase (glutamine-hydrolysing) (CBPS), EC 6.3.5.5
   2 ATP + L-Glutamine + H2O + Bicarbonate -> 2 ADP + Carbamoyl phosphate + L-Glutamate + 2 H+ + Phosphate  (cytosol)
   Genes: WP_008157285.1 or (WP_008157284.1 and WP_008157285.1)

22. 5-methylthioribose kinase (MTRK), EC 2.7.1.100
   5-Methylthio-D-ribose + ATP -> ADP + H+ + 5-Methylthio-5-deoxy-D-ribose 1-phosphate  (cytosol)

23. 5-methylthioribose-1-phosphate isomerase (MTRI), EC 5.3.1.23
   5-Methylthio-5-deoxy-D-ribose 1-phosphate <-> 5-Methylthio-5-deoxy-D-ribulose 1-phosphate  (cytosol)
   Genes: WP_008154454.1

24. 5-Methylthio-5-deoxy-D-ribulose 1-phosphate dehydratase (MDRPD), EC 4.2.1.109
   5-Methylthio-5-deoxy-D-ribulose 1-phosphate -> H2O + 2,3-diketo-5-methylthio-1-phosphopentane  (cytosol)

25. 2,3-diketo-5-methylthio-1-phosphopentane degradation reaction (DKMPPD)
   H2O + O2 + 2,3-diketo-5-methylthio-1-phosphopentane -> Formate + 2 H+ + Phosphate + 2-keto-4-methylthiobutyrate  (cytosol)